Pathway: Lipoic acid metabolism - Bacillus anthracis A16
KEGG pathway bant00785
Organism: Bacillus anthracis A16 (Prokaryotes > Bacteria > Bacilli > Bacillus)
Projected from a reference pathway through KEGG orthologs, so not all of it need apply to this organism.
Only part of this genome's gene assignments is listed here.
Class: Metabolism > Metabolism of cofactors and vitamins

[Pyruvate oxidation, pyruvate => acetyl-CoA (module M00307, complete in this genome)]
1) Pyruvate + Thiamin diphosphate => 2-(alpha-Hydroxyethyl)thiamine diphosphate. Pyruvate + Thiamin diphosphate <=> 2-(alpha-Hydroxyethyl)thiamine diphosphate + CO2 (R00014, EC 1.2.4.1). Catalysed by pyruvate dehydrogenase E1 component subunit alpha: A16_41860; pyruvate dehydrogenase E1 component subunit beta: A16_41850.
2) 2-(alpha-Hydroxyethyl)thiamine diphosphate + Enzyme N6-(lipoyl)lysine <=> [Dihydrolipoyllysine-residue acetyltransferase] S-acetyldihydrolipoyllysine + Thiamin diphosphate (R03270, EC 1.2.4.1). Catalysed by pyruvate dehydrogenase E1 component subunit alpha: A16_41860; pyruvate dehydrogenase E1 component subunit beta: A16_41850.
3) [Dihydrolipoyllysine-residue acetyltransferase] S-acetyldihydrolipoyllysine => Acetyl-CoA + Enzyme N6-(dihydrolipoyl)lysine. Acetyl-CoA + Enzyme N6-(dihydrolipoyl)lysine <=> CoA + [Dihydrolipoyllysine-residue acetyltransferase] S-acetyldihydrolipoyllysine (R02569, EC 2.3.1.12). Catalysed by pyruvate dehydrogenase E2 component (dihydrolipoyllysine-residue acetyltransferase): A16_28090, A16_41840.
* Alternative to steps 1-3: Pyruvate => Acetyl-CoA. Pyruvate + CoA + NAD+ <=> Acetyl-CoA + CO2 + NADH + H+ (R00209, EC 1.2.1.104). Catalysed by pyruvate dehydrogenase E1 component subunit alpha: A16_41860; pyruvate dehydrogenase E1 component subunit beta: A16_41850; dihydrolipoyl dehydrogenase: A16_28080, A16_41830, A16_43820; pyruvate dehydrogenase E2 component (dihydrolipoyllysine-residue acetyltransferase): A16_28090, A16_41840.
4) Enzyme N6-(dihydrolipoyl)lysine <=> Enzyme N6-(lipoyl)lysine. Enzyme N6-(dihydrolipoyl)lysine + NAD+ <=> Enzyme N6-(lipoyl)lysine + NADH + H+ (R07618, EC 1.8.1.4). Catalysed by dihydrolipoyl dehydrogenase: A16_28080, A16_41830, A16_43820.

[Glycine cleavage system (module M00621, complete in this genome)]
1) Glycine + Lipoylprotein <=> [Protein]-S8-aminomethyldihydrolipoyllysine + CO2 (R03425, EC 1.4.4.2). Catalysed by glycine cleavage system P protein (glycine dehydrogenase) subunit 1: A16_44450; glycine cleavage system P protein (glycine dehydrogenase) subunit 2: A16_44440.
2) [Protein]-S8-aminomethyldihydrolipoyllysine + Tetrahydrofolate <=> Dihydrolipoylprotein + 5,10-Methylenetetrahydrofolate + Ammonia (R04125, EC 2.1.2.10). Catalysed by glycine cleavage system T protein (aminomethyltransferase): A16_44460.
3) Dihydrolipoylprotein <=> Lipoylprotein. Dihydrolipoylprotein + NAD+ <=> Lipoylprotein + NADH + H+ (R03815, EC 1.8.1.4). Catalysed by dihydrolipoyl dehydrogenase: A16_28080, A16_41830, A16_43820.
4) From the substrate of step 2: Glycine + Tetrahydrofolate => Ammonia + 5,10-Methylenetetrahydrofolate. Glycine + Tetrahydrofolate + NAD+ <=> 5,10-Methylenetetrahydrofolate + Ammonia + CO2 + NADH + H+ (R01221, EC 1.4.1.27). Catalysed by glycine cleavage system P protein (glycine dehydrogenase) subunit 1: A16_44450; glycine cleavage system P protein (glycine dehydrogenase) subunit 2: A16_44440; dihydrolipoyl dehydrogenase: A16_28080, A16_41830, A16_43820; glycine cleavage system T protein (aminomethyltransferase): A16_44460; glycine cleavage system H protein: A16_52470.

[Lipoic acid biosynthesis, animals and bacteria, octanoyl-ACP => dihydrolipoyl-H => dihydrolipoyl-E2 (module M00883, complete in this genome)]
1) Octanoyl-[acp] => [Glycine cleavage system H]-N6-octanoyl-L-lysine. Octanoyl-[acp] + Glycine cleavage system H <=> [Glycine cleavage system H]-N6-octanoyl-L-lysine + Acyl-carrier protein (R12428, EC 2.3.1.181). Catalysed by lipoyl(octanoyl) transferase: A16_44270.
2) [Glycine cleavage system H]-N6-octanoyl-L-lysine => Dihydrolipoylprotein. [Glycine cleavage system H]-N6-octanoyl-L-lysine + [Fe-S] cluster scaffold protein carrying a [4Fe-4S]2+ cluster + 2 S-Adenosyl-L-methionine + 2 Reduced [2Fe-2S] ferredoxin + 8 H+ <=> Dihydrolipoylprotein + [Fe-S] cluster scaffold protein + 2 Hydrogen sulfide + 4 Fe2+ + 2 L-Methionine + 2 5'-Deoxyadenosine + 2 Oxidized [2Fe-2S] ferredoxin (R12424, EC 2.8.1.8). Catalysed by lipoyl synthase: A16_52240.
3) Dihydrolipoylprotein => Enzyme N6-(dihydrolipoyl)lysine. Dihydrolipoylprotein + Lipoyl-carrier protein E2 <=> Glycine cleavage system H + Enzyme N6-(dihydrolipoyl)lysine (R12432, EC 2.3.1.204). Catalysed by lipoyl-[GcvH]:protein N-lipoyltransferase: A16_56470.

[Further reactions]
* [Lipoyl-carrier protein E2]-N6-octanoyl-L-lysine => Enzyme N6-(dihydrolipoyl)lysine. [Lipoyl-carrier protein E2]-N6-octanoyl-L-lysine + [Fe-S] cluster scaffold protein carrying a [4Fe-4S]2+ cluster + 2 S-Adenosyl-L-methionine + 2 Reduced [2Fe-2S] ferredoxin + 8 H+ <=> Enzyme N6-(dihydrolipoyl)lysine + [Fe-S] cluster scaffold protein + 2 Hydrogen sulfide + 4 Fe2+ + 2 L-Methionine + 2 5'-Deoxyadenosine + 2 Oxidized [2Fe-2S] ferredoxin (R12423, EC 2.8.1.8). Catalysed by lipoyl synthase: A16_52240.
* Links Enzyme N6-(dihydrolipoyl)lysine + 2-Methylpropanoyl-CoA and [Dihydrolipoyllysine-residue (2-methylpropanoyl)transferase] S-(2-methylpropanoyl)dihydrolipoyllysine. 2-Methylpropanoyl-CoA + Enzyme N6-(dihydrolipoyl)lysine <=> CoA + [Dihydrolipoyllysine-residue (2-methylpropanoyl)transferase] S-(2-methylpropanoyl)dihydrolipoyllysine (R02662, EC 2.3.1.168). Catalysed by 2-oxoisovalerate dehydrogenase E2 component (dihydrolipoyl transacylase): A16_43790.
* Links Enzyme N6-(dihydrolipoyl)lysine + (S)-2-Methylbutanoyl-CoA and [Dihydrolipoyllysine-residue (2-methylpropanoyl)transferase] S-(2-methylbutanoyl)dihydrolipoyllysine. (S)-2-Methylbutanoyl-CoA + Enzyme N6-(dihydrolipoyl)lysine <=> CoA + [Dihydrolipoyllysine-residue (2-methylpropanoyl)transferase] S-(2-methylbutanoyl)dihydrolipoyllysine (R03174, EC 2.3.1.168). Catalysed by 2-oxoisovalerate dehydrogenase E2 component (dihydrolipoyl transacylase): A16_43790.
* Links Enzyme N6-(dihydrolipoyl)lysine + 3-Methylbutanoyl-CoA and [Dihydrolipoyllysine-residue (2-methylpropanoyl)transferase] S-(3-methylbutanoyl)dihydrolipoyllysine. 3-Methylbutanoyl-CoA + Enzyme N6-(dihydrolipoyl)lysine <=> CoA + [Dihydrolipoyllysine-residue (2-methylpropanoyl)transferase] S-(3-methylbutanoyl)dihydrolipoyllysine (R04097, EC 2.3.1.168). Catalysed by 2-oxoisovalerate dehydrogenase E2 component (dihydrolipoyl transacylase): A16_43790.
* 2-Oxoglutarate + Thiamin diphosphate => 3-Carboxy-1-hydroxypropyl-ThPP. 2-Oxoglutarate + Thiamin diphosphate <=> 3-Carboxy-1-hydroxypropyl-ThPP + CO2 (R00621, EC 1.2.4.2). Catalysed by 2-oxoglutarate dehydrogenase E1 component: A16_13190.
* 3-Carboxy-1-hydroxypropyl-ThPP + Enzyme N6-(lipoyl)lysine <=> [Dihydrolipoyllysine-residue succinyltransferase] S-succinyldihydrolipoyllysine + Thiamin diphosphate (R03316, EC 1.2.4.2). Catalysed by 2-oxoglutarate dehydrogenase E1 component: A16_13190.
* Links Thiamin diphosphate + 3-Methyl-2-oxobutanoic acid and 2-Methyl-1-hydroxypropyl-ThPP. 3-Methyl-2-oxobutanoic acid + Thiamin diphosphate <=> 2-Methyl-1-hydroxypropyl-ThPP + CO2 (R07599, EC 1.2.4.4). Catalysed by 2-oxoisovalerate dehydrogenase E1 component subunit alpha: A16_43810; 2-oxoisovalerate dehydrogenase E1 component subunit beta: A16_43800.
* Links 2-Methyl-1-hydroxypropyl-ThPP + Enzyme N6-(lipoyl)lysine and Thiamin diphosphate + [Dihydrolipoyllysine-residue (2-methylpropanoyl)transferase] S-(2-methylpropanoyl)dihydrolipoyllysine. 2-Methyl-1-hydroxypropyl-ThPP + Enzyme N6-(lipoyl)lysine <=> [Dihydrolipoyllysine-residue (2-methylpropanoyl)transferase] S-(2-methylpropanoyl)dihydrolipoyllysine + Thiamin diphosphate (R07600, EC 1.2.4.4). Catalysed by 2-oxoisovalerate dehydrogenase E1 component subunit alpha: A16_43810; 2-oxoisovalerate dehydrogenase E1 component subunit beta: A16_43800.
* Links Thiamin diphosphate + 4-Methyl-2-oxopentanoate and 3-Methyl-1-hydroxybutyl-ThPP. 4-Methyl-2-oxopentanoate + Thiamin diphosphate <=> 3-Methyl-1-hydroxybutyl-ThPP + CO2 (R07601, EC 1.2.4.4). Catalysed by 2-oxoisovalerate dehydrogenase E1 component subunit alpha: A16_43810; 2-oxoisovalerate dehydrogenase E1 component subunit beta: A16_43800.
* Links 3-Methyl-1-hydroxybutyl-ThPP + Enzyme N6-(lipoyl)lysine and Thiamin diphosphate + [Dihydrolipoyllysine-residue (2-methylpropanoyl)transferase] S-(3-methylbutanoyl)dihydrolipoyllysine. 3-Methyl-1-hydroxybutyl-ThPP + Enzyme N6-(lipoyl)lysine <=> [Dihydrolipoyllysine-residue (2-methylpropanoyl)transferase] S-(3-methylbutanoyl)dihydrolipoyllysine + Thiamin diphosphate (R07602, EC 1.2.4.4). Catalysed by 2-oxoisovalerate dehydrogenase E1 component subunit alpha: A16_43810; 2-oxoisovalerate dehydrogenase E1 component subunit beta: A16_43800.
* Links Thiamin diphosphate + (S)-3-Methyl-2-oxopentanoic acid and 2-Methyl-1-hydroxybutyl-ThPP. (S)-3-Methyl-2-oxopentanoic acid + Thiamin diphosphate <=> 2-Methyl-1-hydroxybutyl-ThPP + CO2 (R07603, EC 1.2.4.4). Catalysed by 2-oxoisovalerate dehydrogenase E1 component subunit alpha: A16_43810; 2-oxoisovalerate dehydrogenase E1 component subunit beta: A16_43800.
* Links 2-Methyl-1-hydroxybutyl-ThPP + Enzyme N6-(lipoyl)lysine and Thiamin diphosphate + [Dihydrolipoyllysine-residue (2-methylpropanoyl)transferase] S-(2-methylbutanoyl)dihydrolipoyllysine. 2-Methyl-1-hydroxybutyl-ThPP + Enzyme N6-(lipoyl)lysine <=> [Dihydrolipoyllysine-residue (2-methylpropanoyl)transferase] S-(2-methylbutanoyl)dihydrolipoyllysine + Thiamin diphosphate (R07604, EC 1.2.4.4). Catalysed by 2-oxoisovalerate dehydrogenase E1 component subunit alpha: A16_43810; 2-oxoisovalerate dehydrogenase E1 component subunit beta: A16_43800.
* [Dihydrolipoyllysine-residue succinyltransferase] S-glutaryldihydrolipoyllysine => Enzyme N6-(dihydrolipoyl)lysine + Glutaryl-CoA. Glutaryl-CoA + Enzyme N6-(dihydrolipoyl)lysine <=> CoA + [Dihydrolipoyllysine-residue succinyltransferase] S-glutaryldihydrolipoyllysine (R02571, EC 2.3.1.61). Catalysed by 2-oxoglutarate dehydrogenase E2 component (dihydrolipoamide succinyltransferase): A16_13180.
* [Dihydrolipoyllysine-residue succinyltransferase] S-succinyldihydrolipoyllysine => Succinyl-CoA + Enzyme N6-(dihydrolipoyl)lysine. Succinyl-CoA + Enzyme N6-(dihydrolipoyl)lysine <=> CoA + [Dihydrolipoyllysine-residue succinyltransferase] S-succinyldihydrolipoyllysine (R02570, EC 2.3.1.61). Catalysed by 2-oxoglutarate dehydrogenase E2 component (dihydrolipoamide succinyltransferase): A16_13180.
* (R)-Lipoate => Lipoyl-AMP. ATP + (R)-Lipoate <=> Diphosphate + Lipoyl-AMP (R07770, EC 6.3.1.20). Catalysed by lipoate---protein ligase: A16_11510.
* Octanoic acid => [Lipoyl-carrier protein E2]-N6-octanoyl-L-lysine. ATP + Octanoic acid + Lipoyl-carrier protein E2 <=> [Lipoyl-carrier protein E2]-N6-octanoyl-L-lysine + AMP + Diphosphate (R12429, EC 6.3.1.20). Catalysed by lipoate---protein ligase: A16_11510.
* (R)-Lipoate => Lipoylprotein. ATP + (R)-Lipoate + Glycine cleavage system H <=> Lipoylprotein + AMP + Diphosphate (R12433, EC 6.3.1.20). Catalysed by lipoate---protein ligase: A16_11510.
* Dihydrolipoate => Dihydrolipoyl-AMP. ATP + Dihydrolipoate <=> Dihydrolipoyl-AMP + Diphosphate (R12434). Catalysed by lipoate---protein ligase: A16_11510.
* (R)-Lipoate => Enzyme N6-(lipoyl)lysine. ATP + (R)-Lipoate + Lipoyl-carrier protein E2 <=> Enzyme N6-(lipoyl)lysine + AMP + Diphosphate (R12449, EC 6.3.1.20). Catalysed by lipoate---protein ligase: A16_11510.

[Modules complete in this genome]
* Glycine cleavage system (M00621)
* Pyruvate oxidation, pyruvate => acetyl-CoA (M00307)
* Lipoic acid biosynthesis, animals and bacteria, octanoyl-ACP => dihydrolipoyl-H => dihydrolipoyl-E2 (M00883)
